A KEGG organism pathway
Organism: Arthrobacter sp. Helios (Prokaryotes > Bacteria > Actinomycetota > Arthrobacter)
Projected from a reference pathway through KEGG orthologs, so not all of it need apply to this organism.
Only part of this genome's gene assignments is listed here.

Reaction sequence 1:
(1) L-Serine => O-Acetyl-L-serine. L-Serine + Acetyl-CoA <=> O-Acetyl-L-serine + CoA (R00586, EC 2.3.1.30). Catalysed by serine O-acetyltransferase: cysE (ArtHe_07960).
(2) O-Acetyl-L-serine + Hydrogen sulfide => L-Cysteine. O-Acetyl-L-serine + Hydrogen sulfide <=> L-Cysteine + Acetate (R00897, EC 2.5.1.47). Catalysed by cysteine synthase: cysK (ArtHe_07955).

Further reactions:
- O-Succinyl-L-homoserine + Hydrogen sulfide => Succinate + L-Homocysteine. O-Succinyl-L-homoserine + Hydrogen sulfide <=> L-Homocysteine + Succinate (R01288, EC 2.5.1.48). Catalysed by cystathionine gamma-synthase: ArtHe_10910.
- Thiosulfate => Sulfite. Thiosulfate + Cyanide ion <=> Sulfite + Thiocyanate (R01931, EC 2.8.1.1). Catalysed by thiosulfate/3-mercaptopyruvate sulfurtransferase: ArtHe_05020, ArtHe_09085.

The pathway described above: Sulfur metabolism - Arthrobacter sp. Helios
KEGG pathway artl00920
Class: Metabolism > Energy metabolism

Sulfur is an essential element for life and the metabolism of organic sulfur compounds plays an important role in the global sulfur cycle. Sulfur occurs in various oxidation states ranging from +6 in sulfate to -2 in sulfide (H2S). Sulfate reduction can occur in both an energy consuming assimilatory pathway and an energy producing dissimilatory pathway. The assimilatory pathway, which is found in a wide range of organisms, produces reduced sulfur compounds for the biosynthesis of S-containing amino acids and does not lead to direct excretion of sulfide. In the dissimilatory pathway, which is restricted to obligatory anaerobic bacterial and archaeal lineages, sulfate (or sulfur) is the terminal electron acceptor of the respiratory chain producing large quantities of inorganic sulfide. Both pathways start from the activation of sulfate by reaction with ATP to form adenylyl sulfate (APS). In the assimilatory pathway APS is converted to 3'-phosphoadenylyl sulfate (PAPS) and then reduced to sulfite, and sulfite is further reduced to sulfide by the assimilatory sulfite reductase. In the dissimilatory pathway APS is directly reduced to sulfite, and sulfite is further reduced to sulfide by the dissimilatory sulfite reductase. The capacity for oxidation of sulfur is quite widespread among bacteria and archaea, comprising phototrophs and chemolithoautotrophs. The SOX (sulfur-oxidation) system is a well-known sulfur oxidation pathway and is found in both photosynthetic and non-photosynthetic sulfur-oxidizing bacteria. Green sulfur bacteria and purple sulfur bacteria carry out anoxygenic photosynthesis with reduced sulfur compounds such as sulfide and elemental sulfur, as well as thiosulfate (in some species with the SOX system), as the electron donor for photoautotrophic growth. In some chemolithoautotrophic sulfur oxidizers (such as Thiobacillus denitrificans), it has been suggested that dissimilatory sulfur reduction enzymes operate in the reverse direction, forming a sulfur oxidation pathway from sulfite to APS and then to sulfate.

Modules complete in this genome:
- Cysteine biosynthesis, serine => cysteine (M00021)
